Vitamin B2 metabolism in Corynebacterium ulcerans 809
Subsystem of AGORA 1.03 Corynebacterium ulcerans 809, a genome-scale metabolic model of Corynebacterium ulcerans 809. It holds 14 reactions and 11 genes.

1. 3,4-Dihydroxy-2-butanone-4-phosphate synthase (DB4PS), EC 4.1.99.12
   D-ribulose 5-phosphate(2-) → 3,4-dihydroxy-2-butanone 4-phosphate + Formate + proton  (cytosol)
   Genes: 945711.3.peg.1265

2. riboflavin synthase (RBFSa), EC 2.5.1.78, 2.5.1.9
   4-(1-D-Ribitylamino)-5-aminouracil + 3,4-dihydroxy-2-butanone 4-phosphate → 6,7-Dimethyl-8-(1-D-ribityl)lumazine + 2 Water + hydrogenphosphate  (cytosol)

3. riboflavin synthase (RBFSb), EC 2.5.1.9
   2 6,7-Dimethyl-8-(1-D-ribityl)lumazine → 4-(1-D-Ribitylamino)-5-aminouracil + Riboflavin  (cytosol)
   Genes: 945711.3.peg.1266

4. flavin reductase (NAD) (FLVRx), EC 1.5.1.36, 1.5.1.41
   proton + Nicotinamide adenine dinucleotide - reduced + Riboflavin → Nicotinamide adenine dinucleotide + Reduced riboflavin  (cytosol)
   Genes: g.3796.peg.1254

5. Riboflavin Kinase (RBFK), EC 2.7.1.26
   ATP + Riboflavin → ADP + FMN + proton  (cytosol)
   Genes: 945711.3.peg.1422

6. FMN Adenylyltransferase (FMNAT), EC 2.7.7.2
   ATP + FMN + proton → Flavin adenine dinucleotide oxidized + Diphosphate  (cytosol)
   Genes: 945711.3.peg.1422

7. FMN reductase (FMNRx), EC 1.5.1.-, 1.5.1.36, 1.5.1.39
   FMN + proton + Nicotinamide adenine dinucleotide - reduced → Reduced FMN + Nicotinamide adenine dinucleotide  (cytosol)
   Genes: g.3796.peg.508 or g.3796.peg.961

8. Ferroxidase (FERO), EC 1.16.3.1
   4 Fe2+ + 4 proton + O2 → 4 Fe3+ + 2 Water  (cytosol)
   Genes: g.3796.peg.1909

9. GTP cyclohydrolase II (GTPCII)
   GTP + 3 Water → 2,5-Diamino-6-hydroxy-4-(5-phosphoribosylamino)-pyrimidine + Formate + 2 proton + Diphosphate  (cytosol)
   Genes: g.3796.peg.717

10. diaminohydroxyphosphoribosylaminopyrimidine deaminase (DHPPDA)
   2,5-Diamino-6-hydroxy-4-(5-phosphoribosylamino)-pyrimidine + Water + proton → 5-Amino-6-(5-phosphoribosylamino)uracil + Ammonium  (cytosol)
   Genes: g.3796.peg.920 and g.3796.peg.920

11. 5-amino-6-(5-phosphoribosylamino)uracil reductase (APRAUR), EC 1.1.1.193
   5-Amino-6-(5-phosphoribosylamino)uracil + proton + Nicotinamide adenine dinucleotide phosphate - reduced → 5-Amino-6-(5-phosphoribitylamino)uracil + Nicotinamide adenine dinucleotide phosphate  (cytosol)
   Genes: 945711.3.peg.1267

12. GTP cyclohydrolase II (25drapp) (GTPCII2), EC 3.5.4.25
   GTP + 3 Water → 2,5-Diamino-6-(ribosylamino)-4-(3H)-pyrimidinone 5-phosphate + Formate + 2 proton + Diphosphate  (cytosol)
   Genes: 945711.3.peg.1265

13. diaminohydroxyphosphoribosylaminopryrimidine deaminase (25drapp) (DHPPDA2), EC 3.5.4.26
   2,5-Diamino-6-(ribosylamino)-4-(3H)-pyrimidinone 5-phosphate + Water + proton → 5-Amino-6-(5-phosphoribosylamino)uracil + Ammonium  (cytosol)
   Genes: 945711.3.peg.1267

14. GTP diphosphokinase (GTPDPK), EC 2.7.6.5
   ATP + GTP → AMP + Guanosine 3-diphosphate 5-triphosphate + proton  (cytosol)
   Genes: g.3796.peg.109